Cofactor and Prosthetic Group Biosynthesis, Porphyrin and Chlorophyll Metabolism in an organism or community that the file does not name
Subsystem of CP043179 (sDiegoMart/coralme), a genome-scale metabolic model of an organism or community that the file does not name. It holds 3 reactions and 3 genes.
The model file names no subsystems; reactions are grouped by the subsystem or pathway that their identifiers have in BiGG, VMH, KEGG or MetaCyc, so a group may be only a fragment of its pathway.

1. Hydrogenobyrinic acid a c diamide synthase  glutamine hydrolysing, EC 6.3.5.11, 6.3.5.9
   2 ATP + H2O + 2 L-Glutamine + Hydrogenobyrinate → 2 ADP + 2 L-Glutamate + 2 H+ + Diphosphate + Hydrogenobyrinate a,c diamide  (cytosol)
   Genes: G_PA14_47760 [FQ342_20215]

2. Cobaltochelatase, EC 6.6.1.2
   ATP + H2O + Co2+ + Hydrogenobyrinate a,c diamide → ADP + Phosphate + 2 H+ + Cob(II)yrinate a,c diamide  (cytosol)
   Genes: G_PA14_25970 [FQ342_24235]

3. Cobalamin biosynthesis, EC 1.13.11.79
   H2O + O2 + Reduced FMN → Urea + D-Erythrose 4-phosphate + 5,6-Dimethylbenzimidazole + 1,2-Dioxopropanoic acid  (cytosol)
   Genes: G_PA14_47750 [FQ342_20220]

Genes: G_PA14_47760, G_PA14_25970, G_PA14_47750